# Two-component system - Corynebacterium ulcerans 210931
KEGG pathway cuq02020
Organism: Corynebacterium ulcerans 210931 (Prokaryotes > Bacteria > Actinomycetota > Corynebacterium)
The steps and any description are KEGG's general ones. This genome's genes are matched to them by orthology.
Class: Environmental Information Processing > Signal transduction

Two-component signal transduction systems enable bacteria to sense, respond, and adapt to changes in their environment or in their intracellular state. Each two-component system consists of a sensor protein-histidine kinase (HK) and a response regulator (RR). In the prototypical two-component pathway, the sensor HK phosphorylates its own conserved His residue in response to a signal(s) in the environment. Subsequently, the phosphoryl group of HK is transferred onto a specific Asp residue on the RR. The activated RR can then effect changes in cellular physiology, often by regulating gene expression. Two-component pathways thus often enable cells to sense and respond to stimuli by inducing changes in transcription.

[Interactions and regulation (reference wiring, genes placed by orthology)]
Orthophosphate is linked to senX3 (relation type not given).
senX3 activates regX3 by phosphorylation.
regX3 induces expression of pstS and senX3.
tcsS3 activates tcsR3 by phosphorylation.
tcsR3 induces expression of pepD.
mtrB activates mtrA by phosphorylation.
mtrA induces expression of dnaA.
glnD activates glnB.

[Genes]
senX3 (Cul210931_0306): Signal-transduction histidine kinase [K07768; EC 2.7.13.3]
regX3 (Cul210931_0307): Sensory transduction protein [K07776]
pstS (Cul210931_1798): Phosphate-binding protein PstS [K02040]
ctaA (Cul210931_1161): Cytochrome oxidase assembly protein [K02259; EC 1.17.99.9]
tcsS3 (Cul210931_0706): Two component system sensor kinase protein [K07653; EC 2.7.13.3]
tcsR3 (Cul210931_0705): Two component system response regulator [K07669]
pepD (Cul210931_0707): Serine protease [K08372; EC 3.4.21.-]
mtrB (Cul210931_0573): Sensor histidine kinase [K07654; EC 2.7.13.3]
mtrA (Cul210931_0572): DNA-binding response regulator [K07670]
dnaA (Cul210931_0001): Chromosomal replication initiator protein DnaA [K02313]
Cul210931_1045: Hypothetical protein [K14205; EC 2.3.2.3]
Cul210931_0069: ABC transporter ATP-binding protein [K20490]
Cul210931_0068: Hypothetical protein [K20491]
citE (Cul210931_0698): Citrate lyase subunit beta [K01644; EC 4.1.3.34]
dcuB (Cul210931_1042): Anaerobic C4-dicarboxylate transporter [K07792]
gspE (Cul210931_0265): GSPII_E, type II/IV secretion system protein [K02283; EC 7.4.2.8]
Cul210931_0266: Hypothetical protein [K12510]
glnD (Cul210931_1403): PII uridylyl-transferase [K00990; EC 2.7.7.59]
glnB (Cul210931_1404): Nitrogen regulatory protein P-II [K04751]
glnA1 (Cul210931_1524): Glutamine synthetase [K01915; EC 6.3.1.2]
glnA2 (Cul210931_1539): Glutamine synthetase [K01915; EC 6.3.1.2]
dctA (Cul210931_1944): Aerobic C4-dicarboxylate transport protein [K11103]
glxR (Cul210931_0253): CRP/FNR family transcriptional regulator [K10914]
cydA (Cul210931_1786): Cytochrome d ubiquinol oxidase subunit 1 [K00425; EC 7.1.1.7]
cydB (Cul210931_1787): Cytochrome d ubiquinol oxidase subunit 2 [K00426; EC 7.1.1.7]
ptpA (Cul210931_1552): Low molecular weight protein-tyrosine-phosphatase [K25307; EC 3.1.3.48]
